Pathway: Lysine degradation - Sphingobium sp. RSMS
KEGG pathway sprs00310
Organism: Sphingobium sp. RSMS (Prokaryotes > Bacteria > Alphaproteobacteria > Sphingobium)
The steps and any description are KEGG's general ones. This genome's genes are matched to them by orthology.
Only part of this genome's gene assignments is listed here.
Class: Metabolism > Amino acid metabolism

## Reactions
* 5-Oxopentanoate <=> Glutarate. 5-Oxopentanoate + NAD+ + H2O <=> Glutarate + NADH + H+ (R02401, EC 1.2.1.20). Catalysed by succinate-semialdehyde dehydrogenase / glutarate-semialdehyde dehydrogenase: EGM87_18890, EGM87_20665.
* Crotonoyl-CoA => (S)-3-Hydroxybutanoyl-CoA. (S)-3-Hydroxybutanoyl-CoA <=> Crotonoyl-CoA + H2O (R03026, EC 4.2.1.17). Catalysed by 3-hydroxyacyl-CoA dehydrogenase / enoyl-CoA hydratase / 3-hydroxybutyryl-CoA epimerase: EGM87_05435, EGM87_07580.
* (S)-3-Hydroxybutanoyl-CoA <=> Acetoacetyl-CoA. (S)-3-Hydroxybutanoyl-CoA + NAD+ <=> Acetoacetyl-CoA + NADH + H+ (R01975, EC 1.1.1.35). Catalysed by 3-hydroxyacyl-CoA dehydrogenase / enoyl-CoA hydratase / 3-hydroxybutyryl-CoA epimerase: EGM87_05435, EGM87_07580.
* Acetoacetyl-CoA => Acetyl-CoA. 2 Acetyl-CoA <=> CoA + Acetoacetyl-CoA (R00238, EC 2.3.1.9). Catalysed by acetyl-CoA C-acetyltransferase: EGM87_05430, EGM87_06040, EGM87_07260, EGM87_07575, EGM87_10245, EGM87_10305, EGM87_19385, EGM87_20355, EGM87_21525, EGM87_23215.
* [Dihydrolipoyllysine-residue succinyltransferase] S-glutaryldihydrolipoyllysine => Glutaryl-CoA. Glutaryl-CoA + Enzyme N6-(dihydrolipoyl)lysine <=> CoA + [Dihydrolipoyllysine-residue succinyltransferase] S-glutaryldihydrolipoyllysine (R02571, EC 2.3.1.61). Catalysed by 2-oxoglutarate dehydrogenase E2 component (dihydrolipoamide succinyltransferase): odhB (EGM87_01375).
* Enzyme N6-(dihydrolipoyl)lysine => Enzyme N6-(lipoyl)lysine. Enzyme N6-(dihydrolipoyl)lysine + NAD+ <=> Enzyme N6-(lipoyl)lysine + NADH + H+ (R07618, EC 1.8.1.4). Catalysed by dihydrolipoyl dehydrogenase: lpdA (EGM87_01385), lpdA (EGM87_07495).
* D-Lysine <=> 6-Amino-2-oxohexanoate. D-Lysine + 2-Oxo acid <=> 6-Amino-2-oxohexanoate + D-Amino acid (R02851, EC 2.6.1.21). Catalysed by D-alanine transaminase: EGM87_15755.
* 4-Trimethylammoniobutanal => 4-Trimethylammoniobutanoate. 4-Trimethylammoniobutanal + NAD+ + H2O <=> 4-Trimethylammoniobutanoate + NADH + H+ (R03283, EC 1.2.1.3). Catalysed by aldehyde dehydrogenase (NAD+): EGM87_05035, EGM87_07215, EGM87_20095.
